One subsystem of AGORA2 Escherichia coli KTE82, a genome-scale metabolic model of Escherichia coli KTE82, version 2.01: 13 reactions and 14 genes.

1. adenylsuccinate lyase, EC 4.3.2.2
   N6-(1,2-Dicarboxyethyl)-AMP <-> AMP + Fumarate  (cytosol)
   Genes: (WGM_RS18300 or WP_000423742.1) or (WGM_RS18300 or WP_000423742.1)

2. adenylosuccinate lyase, EC 4.3.2.2
   (S)-2-[5-Amino-1-(5-phospho-D-ribosyl)imidazole-4-carboxamido]succinate <-> 5-Amino-1-(5-Phospho-D-ribosyl)imidazole-4-carboxamide + Fumarate  (cytosol)
   Genes: (WGM_RS18300 or WP_000423742.1) or (WP_000423742.1 or WGM_RS18300)

3. Phosphoribosylaminoimidazolecarboxamide Formyltransferase, EC 2.1.2.3
   10-Formyltetrahydrofolate + 5-Amino-1-(5-Phospho-D-ribosyl)imidazole-4-carboxamide <-> 5-Formamido-1-(5-phospho-D-ribosyl)imidazole-4-carboxamide + 5,6,7,8-Tetrahydrofolate  (cytosol)
   Genes: 1169363.3.4571_12.peg

4. IMP Cyclohydrolase, EC 2.1.2.3, 3.5.4.10
   Water + IMP <-> 5-Formamido-1-(5-phospho-D-ribosyl)imidazole-4-carboxamide  (cytosol)
   Genes: 1169363.3.4571_12.peg

5. Glutamine Phosphoribosyldiphosphate Amidotransferase, EC 2.4.2.14
   L-glutamine + Water + 5-Phospho-alpha-D-ribose 1-diphosphate -> L-glutamate + Diphosphate + 5-Phospho-beta-D-ribosylamine  (cytosol)
   Genes: 1169363.3.2847.peg

6. phosphoribosylglycinamide synthetase, EC 6.3.4.13
   ATP + Glycine + 5-Phospho-beta-D-ribosylamine -> ADP + N1-(5-Phospho-D-ribosyl)glycinamide + proton + hydrogenphosphate  (cytosol)
   Genes: 1169363.3.4570.peg

7. phosphoribosylglycinamide formyltransferase, irreversible, EC 2.1.2.2
   10-Formyltetrahydrofolate + N1-(5-Phospho-D-ribosyl)glycinamide -> N2-Formyl-N1-(5-phospho-D-ribosyl)glycinamide + proton + 5,6,7,8-Tetrahydrofolate  (cytosol)
   Genes: 1169363.3.2164_4.peg or 1169363.3.3009_3.peg

8. Phosphoribosylformylglycinamidine Synthase, EC 6.3.5.3
   ATP + N2-Formyl-N1-(5-phospho-D-ribosyl)glycinamide + L-glutamine + Water -> ADP + 2-(Formamido)-N1-(5-phospho-D-ribosyl)acetamidine + L-glutamate + proton + hydrogenphosphate  (cytosol)
   Genes: 1169363.3.3075_5_6.peg or 1169363.3.3075_5_6.peg

9. phosphoribosylaminoimidazole synthase, EC 6.3.3.1
   ATP + 2-(Formamido)-N1-(5-phospho-D-ribosyl)acetamidine -> ADP + 5-amino-1-(5-phospho-D-ribosyl)imidazole + 2 proton + hydrogenphosphate  (cytosol)
   Genes: 1169363.3.3008_8.peg

10. Phosphoribosylaminoimidazole carboxylase, EC 4.1.1.21
   5-amino-1-(5-phospho-D-ribosyl)imidazole + ATP + Bicarbonate -> 5-amino-1-(5-phospho-D-ribosyl)imidazole-4-carboxylate + ADP + proton + hydrogenphosphate  (cytosol)
   Genes: 1169363.3.680_9.peg

11. phosphoribosylaminoimidazolesuccinocarboxamide synthase, EC 6.3.2.6
   5-amino-1-(5-phospho-D-ribosyl)imidazole-4-carboxylate + L-aspartate + ATP -> (S)-2-[5-Amino-1-(5-phospho-D-ribosyl)imidazole-4-carboxamido]succinate + ADP + proton + hydrogenphosphate  (cytosol)
   Genes: 1169363.3.2985_10.peg

12. GAR transformylase-T, EC 2.1.2.-
   ATP + Formate + N1-(5-Phospho-D-ribosyl)glycinamide -> ADP + N2-Formyl-N1-(5-phospho-D-ribosyl)glycinamide + proton + hydrogenphosphate  (cytosol)
   Genes: WP_000173461.1 or WGM_RS14450

13. Insosine Kinase, EC 2.7.1.73
   ATP + Inosine -> ADP + proton + IMP  (cytosol)
   Genes: WGM_RS21845

Genes: WGM_RS18300, WP_000423742.1, 1169363.3.4571_12.peg, 1169363.3.680_9.peg, 1169363.3.2164_4.peg, 1169363.3.3009_3.peg, WP_000173461.1, WGM_RS14450, 1169363.3.2847.peg, WGM_RS21845, 1169363.3.4570.peg, 1169363.3.3008_8.peg, 1169363.3.2985_10.peg, 1169363.3.3075_5_6.peg

Subsystem: Purine synthesis